Cardiolipin Biosynthesis CL(i-12:0/i-12:0/i-20:0/a-25:0) (SMP0051319, PW052227)

Organism: Homo sapiens
Category: Metabolite Pathway / Disease

Summary:
Cardiolipin (CL) is an important component of the inner mitochondrial membrane where it constitutes about 20% of the total lipid composition. It is essential for the optimal function of numerous enzymes that are involved in mitochondrial energy metabolism. (Wikipedia) Cardiolipin biosynthesis occurs mainly in the mitochondria, but there also exists an alternative synthesis route for CDP-diacylglycerol that takes place in the endoplasmic reticulum. This second route may supplement this pathway. All membrane-localized enzymes are coloured dark green in the image. First, dihydroxyacetone phosphate (or glycerone phosphate) from glycolysis is used by the cytosolic enzyme glycerol-3-phosphate dehydrogenase [NAD(+)] to synthesize sn-glycerol 3-phosphate. Second, the mitochondrial outer membrane enzyme glycerol-3-phosphate acyltransferase esterifies an acyl-group to the sn-1 position of sn-glycerol 3-phosphate to form 1-acyl-sn-glycerol 3-phosphate (lysophosphatidic acid or LPA). Third, the enzyme 1-acyl-sn-glycerol-3-phosphate acyltransferase converts LPA into phosphatidic acid (PA or 1,2-diacyl-sn-glycerol 3-phosphate) by esterifying an acyl-group to the sn-2 position of the glycerol backbone. PA is then transferred to the inner mitochondrial membrane to continue cardiolipin synthesis. Fourth, magnesium-dependent phosphatidate cytidylyltransferase catalyzes the conversion of PA into CDP-diacylglycerol. Fifth, CDP-diacylglycerol--glycerol-3-phosphate 3-phosphatidyltransferase synthesizes phosphatidylglycerophosphate (PGP). Sixth, phosphatidylglycerophosphatase and protein-tyrosine phosphatase dephosphorylates PGP to form phosphatidylglycerol (PG). Last, cardiolipin synthase catalyzes the synthesis of cardiolipin by transferring a phosphatidyl group from a second CDP-diacylglycerol to PG. It requires a divalent metal cation cofactor. Newly synthesized cardiolipins undergo remodeling, a process carried out by the enzyme tafazzin. A mutated tafazzin gene disrupts this post-synthetic remodeling and causes Barth syndrome (BTHS), an X-linked human disease (PMID: 16973164). BTHS patients seem to lack acyl specificity and consequently, many potential cardiolipin species can exist (PMID: 16226238).

Steps:
1. NADH + Dihydroxyacetone phosphate + Hydrogen Ion => NAD + Glycerol 3-phosphate; catalyst: Glycerol-3-phosphate dehydrogenase [NAD(+)], cytoplasmic (GPD1)
2. Isododecanoyl-CoA + Glycerol 3-phosphate => Coenzyme A + LPA(i-12:0/0:0); catalyst: Glycerol-3-phosphate acyltransferase 1, mitochondrial (GPAM)
3. LPA(i-12:0/0:0) + Isododecanoyl-CoA => Coenzyme A + PA(i-12:0/i-12:0); catalyst: 1-acyl-sn-glycerol-3-phosphate acyltransferase epsilon (AGPAT5)
4. PA(i-12:0/i-12:0) + Cytidine triphosphate => Pyrophosphate + CDP-DG(i-12:0/i-12:0); catalyst: Phosphatidate cytidylyltransferase 2 (CDS2); EC 2.7.7.41
5. CDP-DG(i-12:0/i-12:0) + Glycerol 3-phosphate => Cytidine monophosphate + PGP(i-12:0/i-12:0); catalyst: CDP-diacylglycerol--glycerol-3-phosphate 3-phosphatidyltransferase, mitochondrial (PGS1); EC 2.7.8.5
6. Water + PGP(i-12:0/i-12:0) => PG(i-12:0/i-12:0) + Phosphate; catalyst: Phosphatidylglycerophosphatase and protein-tyrosine phosphatase 1 (PTPMT1)
7. PG(i-12:0/i-12:0) + CDP-DG(i-20:0/a-25:0) => Cytidine monophosphate + CL(i-12:0/i-12:0/i-20:0/a-25:0); catalyst: Cardiolipin synthase (CRLS1)

Linked pathways:
Glycolysis via Dihydroxyacetone phosphate

Proteins:
Phosphatidate cytidylyltransferase 2 (CDS2, O95674); Cardiolipin synthase (CRLS1, Q9UJA2); CDP-diacylglycerol--glycerol-3-phosphate 3-phosphatidyltransferase, mitochondrial (PGS1, Q32NB8); Glycerol-3-phosphate acyltransferase 1, mitochondrial (GPAM, Q9HCL2); Glycerol-3-phosphate dehydrogenase [NAD(+)], cytoplasmic (GPD1, P21695); Phosphatidylglycerophosphatase and protein-tyrosine phosphatase 1 (PTPMT1, Q8WUK0); 1-acyl-sn-glycerol-3-phosphate acyltransferase epsilon (AGPAT5, Q9NUQ2)

Metabolites:
CDP-DG(i-12:0/i-12:0); CDP-DG(i-20:0/a-25:0); CL(i-12:0/i-12:0/i-20:0/a-25:0); Coenzyme A; Cytidine monophosphate; Cytidine triphosphate; Dihydroxyacetone phosphate; Glycerol 3-phosphate; Hydrogen Ion; Isododecanoyl-CoA; LPA(i-12:0/0:0); NAD; NADH; PA(i-12:0/i-12:0); PG(i-12:0/i-12:0); PGP(i-12:0/i-12:0); Phosphate; Pyrophosphate; Water

References:
PMID 16678169, PMID 21173190, PMID 22409430, PMID 18238778, PMID 16460752, PMID 24549054, PMID 7772607, PMID 14702039, PMID 17974005